One subsystem of Path2Models BMID000000140362, a genome-scale metabolic model of Rhodococcus sp. (strain RHA1): 3 reactions and 54 genes.
The model assigns no subsystems; reactions are grouped by the KEGG pathway of their KEGG reaction, so a group may be only a fragment of its pathway. Arrows are two-way because the pipeline did not curate directions.

- H(+) + NADH(2-) + 13-KODE <-> NAD(+) + 13(S)-HODE in the intracellular. 13-HODE:NAD+ oxidoreductase, encoded by RHA1_ro00569 or RHA1_ro01651 or RHA1_ro01856 or RHA1_ro02132 or RHA1_ro02614 or RHA1_ro02639 or RHA1_ro02667 or RHA1_ro02698 or RHA1_ro03080 or RHA1_ro03094 or RHA1_ro03281 or RHA1_ro03927 or RHA1_ro04157 or RHA1_ro04756 or RHA1_ro05088 or RHA1_ro05124 or RHA1_ro05147 or RHA1_ro05393 or RHA1_ro05403 or RHA1_ro05563 or RHA1_ro05664 or RHA1_ro05715 or RHA1_ro05791 or RHA1_ro05810 or RHA1_ro05831 or RHA1_ro05832 or RHA1_ro06007 or RHA1_ro06075 or RHA1_ro08512 or RHA1_ro08630 or RHA1_ro08983 or RHA1_ro09007 or RHA1_ro09032 or RHA1_ro09038 or RHA1_ro09067 or RHA1_ro09079 or RHA1_ro10131 or RHA1_ro10179 or RHA1_ro10265 or RHA1_ro10267 or RHA1_ro10293 or RHA1_ro10298 or RHA1_ro10358 or RHA1_ro11028. KEGG R07058.
- 2 H2O + gamma-linolenate + an oxidized electron acceptor <-> AH2 + linoleate + dioxygen in the intracellular. Linoleoyl-CoA,hydrogen-donor:oxygen oxidoreductase (EC 1.14.19.-, 1.14.19.3), encoded by RHA1_ro01408 or RHA1_ro06336 or MetaCyc_GJJ1_1719_MONOMER or MetaCyc_GJJ1_3343_MONOMER or MetaCyc_GJJ1_3419_MONOMER or MetaCyc_GJJ1_6332_MONOMER or MetaCyc_GJJ1_6333_MONOMER. KEGG R07063.
- H2O + (+)-vernolate <-> (9Z)-12,13-dihydroxyoctadeca-9-enoate in the intracellular. 12(13)-EpOME hydrolase (EC 3.3.2.-), encoded by MetaCyc_GJJ1_549_MONOMER or MetaCyc_GJJ1_1527_MONOMER or MetaCyc_GJJ1_7078_MONOMER. KEGG R07121.

Subsystem: Linoleic acid metabolism